Fatty acid metabolism - Fragaria vesca (woodland strawberry)
KEGG pathway fve01212
Organism: Fragaria vesca (woodland strawberry) (Eukaryotes > Plants > Eudicots > Rose family)
Projected from a reference pathway through KEGG orthologs, so not all of it need apply to this organism.
Class: Pathway map

Fatty acid biosynthesis, elongation (module M00083, complete in this genome):
Step 1: Acetyl-[acyl-carrier protein] + Malonyl-[acyl-carrier protein] => Acetoacetyl-[acp]. Acetyl-[acyl-carrier protein] + Malonyl-[acyl-carrier protein] <=> Acetoacetyl-[acp] + CO2 + Acyl-carrier protein (R04355, EC 2.3.1.179). Catalysed by 3-oxoacyl-[acyl-carrier-protein] synthase II: 101293992, 101304414, 101310525, 101313775, 101315077.
Step 2: Acetoacetyl-[acp] => (3R)-3-Hydroxybutanoyl-[acyl-carrier protein]. (3R)-3-Hydroxybutanoyl-[acyl-carrier protein] + NADP+ <=> Acetoacetyl-[acp] + NADPH + H+ (R04533, EC 1.1.1.100). Catalysed by 3-oxoacyl-[acyl-carrier protein] reductase: 101296854, 101298282, 101309825.
Step 3: (3R)-3-Hydroxybutanoyl-[acyl-carrier protein] => But-2-enoyl-[acyl-carrier protein]. (3R)-3-Hydroxybutanoyl-[acyl-carrier protein] <=> But-2-enoyl-[acyl-carrier protein] + H2O (R04428, EC 4.2.1.59). Catalysed by 3-hydroxyacyl-[acyl-carrier-protein] dehydratase: 101308816.
Step 4: But-2-enoyl-[acyl-carrier protein] => Butyryl-[acp]. Butyryl-[acp] + NAD+ <=> But-2-enoyl-[acyl-carrier protein] + NADH + H+ (R04429, EC 1.3.1.9). Catalysed by enoyl-[acyl-carrier protein] reductase I: 101291943, 101303102. Alternatively: Butyryl-[acp] + NADP+ <=> But-2-enoyl-[acyl-carrier protein] + NADPH + H+ (R04430, EC 1.3.1.10, 1.3.1.-). Catalysed by enoyl-[acyl-carrier protein] reductase I: 101291943, 101303102; mitochondrial enoyl-[acyl-carrier protein] reductase / trans-2-enoyl-CoA reductase: 101308943.
Step 5: Butyryl-[acp] + Malonyl-[acyl-carrier protein] => 3-Oxohexanoyl-[acp]. Butyryl-[acp] + Malonyl-[acyl-carrier protein] <=> 3-Oxohexanoyl-[acp] + CO2 + Acyl-carrier protein (R04952, EC 2.3.1.179). Catalysed by 3-oxoacyl-[acyl-carrier-protein] synthase II: 101293992, 101304414, 101310525, 101313775, 101315077.
Step 6: 3-Oxohexanoyl-[acp] => (3R)-3-Hydroxyhexanoyl-[acyl-carrier protein]. (3R)-3-Hydroxyhexanoyl-[acyl-carrier protein] + NADP+ <=> 3-Oxohexanoyl-[acp] + NADPH + H+ (R04953, EC 1.1.1.100). Catalysed by 3-oxoacyl-[acyl-carrier protein] reductase: 101296854, 101298282, 101309825.
Step 7: (3R)-3-Hydroxyhexanoyl-[acyl-carrier protein] => trans-Hex-2-enoyl-[acp]. (3R)-3-Hydroxyhexanoyl-[acyl-carrier protein] <=> trans-Hex-2-enoyl-[acp] + H2O (R04954, EC 4.2.1.59). Catalysed by 3-hydroxyacyl-[acyl-carrier-protein] dehydratase: 101308816.
Step 8: trans-Hex-2-enoyl-[acp] => Hexanoyl-[acp]. Hexanoyl-[acp] + NAD+ <=> trans-Hex-2-enoyl-[acp] + NADH + H+ (R04955, EC 1.3.1.9). Catalysed by enoyl-[acyl-carrier protein] reductase I: 101291943, 101303102. Alternatively: Hexanoyl-[acp] + NADP+ <=> trans-Hex-2-enoyl-[acp] + NADPH + H+ (R04956, EC 1.3.1.10, 1.3.1.-). Catalysed by enoyl-[acyl-carrier protein] reductase I: 101291943, 101303102; mitochondrial enoyl-[acyl-carrier protein] reductase / trans-2-enoyl-CoA reductase: 101308943.
Step 9: Hexanoyl-[acp] + Malonyl-[acyl-carrier protein] => 3-Oxooctanoyl-[acp]. Hexanoyl-[acp] + Malonyl-[acyl-carrier protein] <=> 3-Oxooctanoyl-[acp] + CO2 + Acyl-carrier protein (R04957, EC 2.3.1.179). Catalysed by 3-oxoacyl-[acyl-carrier-protein] synthase II: 101293992, 101304414, 101310525, 101313775, 101315077.
Step 10: 3-Oxooctanoyl-[acp] => (3R)-3-Hydroxyoctanoyl-[acyl-carrier protein]. (3R)-3-Hydroxyoctanoyl-[acyl-carrier protein] + NADP+ <=> 3-Oxooctanoyl-[acp] + NADPH + H+ (R04536, EC 1.1.1.100). Catalysed by 3-oxoacyl-[acyl-carrier protein] reductase: 101296854, 101298282, 101309825.
Step 11: (3R)-3-Hydroxyoctanoyl-[acyl-carrier protein] => trans-Oct-2-enoyl-[acp]. (3R)-3-Hydroxyoctanoyl-[acyl-carrier protein] <=> trans-Oct-2-enoyl-[acp] + H2O (R04537, EC 4.2.1.59). Catalysed by 3-hydroxyacyl-[acyl-carrier-protein] dehydratase: 101308816.
Step 12: trans-Oct-2-enoyl-[acp] => Octanoyl-[acp]. Octanoyl-[acp] + NAD+ <=> trans-Oct-2-enoyl-[acp] + NADH + H+ (R04958, EC 1.3.1.9). Catalysed by enoyl-[acyl-carrier protein] reductase I: 101291943, 101303102. Alternatively: Octanoyl-[acp] + NADP+ <=> trans-Oct-2-enoyl-[acp] + NADPH + H+ (R04959, EC 1.3.1.10, 1.3.1.-). Catalysed by enoyl-[acyl-carrier protein] reductase I: 101291943, 101303102; mitochondrial enoyl-[acyl-carrier protein] reductase / trans-2-enoyl-CoA reductase: 101308943.
Step 13: Octanoyl-[acp] + Malonyl-[acyl-carrier protein] => 3-Oxodecanoyl-[acp]. Octanoyl-[acp] + Malonyl-[acyl-carrier protein] <=> 3-Oxodecanoyl-[acp] + CO2 + Acyl-carrier protein (R04960, EC 2.3.1.179). Catalysed by 3-oxoacyl-[acyl-carrier-protein] synthase II: 101293992, 101304414, 101310525, 101313775, 101315077.
Step 14: 3-Oxodecanoyl-[acp] => (3R)-3-Hydroxydecanoyl-[acyl-carrier protein]. (3R)-3-Hydroxydecanoyl-[acyl-carrier protein] + NADP+ <=> 3-Oxodecanoyl-[acp] + NADPH (R04534, EC 1.1.1.100). Catalysed by 3-oxoacyl-[acyl-carrier protein] reductase: 101296854, 101298282, 101309825.
Step 15: (3R)-3-Hydroxydecanoyl-[acyl-carrier protein] => trans-Dec-2-enoyl-[acp]. (3R)-3-Hydroxydecanoyl-[acyl-carrier protein] <=> trans-Dec-2-enoyl-[acp] + H2O (R04535, EC 4.2.1.59). Catalysed by 3-hydroxyacyl-[acyl-carrier-protein] dehydratase: 101308816.
Step 16: trans-Dec-2-enoyl-[acp] => Decanoyl-[acp]. Decanoyl-[acp] + NAD+ <=> trans-Dec-2-enoyl-[acp] + NADH + H+ (R04961, EC 1.3.1.9). Catalysed by enoyl-[acyl-carrier protein] reductase I: 101291943, 101303102. Alternatively: Decanoyl-[acp] + NADP+ <=> trans-Dec-2-enoyl-[acp] + NADPH + H+ (R04962, EC 1.3.1.10, 1.3.1.-). Catalysed by enoyl-[acyl-carrier protein] reductase I: 101291943, 101303102; mitochondrial enoyl-[acyl-carrier protein] reductase / trans-2-enoyl-CoA reductase: 101308943.
Step 17: Decanoyl-[acp] + Malonyl-[acyl-carrier protein] => 3-Oxododecanoyl-[acp]. Decanoyl-[acp] + Malonyl-[acyl-carrier protein] <=> 3-Oxododecanoyl-[acp] + CO2 + Acyl-carrier protein (R04963, EC 2.3.1.179). Catalysed by 3-oxoacyl-[acyl-carrier-protein] synthase II: 101293992, 101304414, 101310525, 101313775, 101315077.
Step 18: 3-Oxododecanoyl-[acp] => (3R)-3-Hydroxydodecanoyl-[acyl-carrier protein]. (3R)-3-Hydroxydodecanoyl-[acyl-carrier protein] + NADP+ <=> 3-Oxododecanoyl-[acp] + NADPH + H+ (R04964, EC 1.1.1.100). Catalysed by 3-oxoacyl-[acyl-carrier protein] reductase: 101296854, 101298282, 101309825.
Step 19: (3R)-3-Hydroxydodecanoyl-[acyl-carrier protein] => trans-Dodec-2-enoyl-[acp]. (3R)-3-Hydroxydodecanoyl-[acyl-carrier protein] <=> trans-Dodec-2-enoyl-[acp] + H2O (R04965, EC 4.2.1.59). Catalysed by 3-hydroxyacyl-[acyl-carrier-protein] dehydratase: 101308816.
Step 20: trans-Dodec-2-enoyl-[acp] => Dodecanoyl-[acyl-carrier protein]. Dodecanoyl-[acyl-carrier protein] + NAD+ <=> trans-Dodec-2-enoyl-[acp] + NADH + H+ (R04724, EC 1.3.1.9). Catalysed by enoyl-[acyl-carrier protein] reductase I: 101291943, 101303102. Alternatively: Dodecanoyl-[acyl-carrier protein] + NADP+ <=> trans-Dodec-2-enoyl-[acp] + NADPH + H+ (R04725, EC 1.3.1.10, 1.3.1.-). Catalysed by enoyl-[acyl-carrier protein] reductase I: 101291943, 101303102; mitochondrial enoyl-[acyl-carrier protein] reductase / trans-2-enoyl-CoA reductase: 101308943.
Step 21: Dodecanoyl-[acyl-carrier protein] + Malonyl-[acyl-carrier protein] => 3-Oxotetradecanoyl-[acp]. Dodecanoyl-[acyl-carrier protein] + Malonyl-[acyl-carrier protein] <=> 3-Oxotetradecanoyl-[acp] + CO2 + Acyl-carrier protein (R04726, EC 2.3.1.179). Catalysed by 3-oxoacyl-[acyl-carrier-protein] synthase II: 101293992, 101304414, 101310525, 101313775, 101315077.
Step 22: 3-Oxotetradecanoyl-[acp] => (3R)-3-Hydroxytetradecanoyl-[acyl-carrier protein]. (3R)-3-Hydroxytetradecanoyl-[acyl-carrier protein] + NADP+ <=> 3-Oxotetradecanoyl-[acp] + NADPH + H+ (R04566, EC 1.1.1.100). Catalysed by 3-oxoacyl-[acyl-carrier protein] reductase: 101296854, 101298282, 101309825.
Step 23: (3R)-3-Hydroxytetradecanoyl-[acyl-carrier protein] => trans-Tetradec-2-enoyl-[acp]. (3R)-3-Hydroxytetradecanoyl-[acyl-carrier protein] <=> trans-Tetradec-2-enoyl-[acp] + H2O (R04568, EC 4.2.1.59). Catalysed by 3-hydroxyacyl-[acyl-carrier-protein] dehydratase: 101308816.
Step 24: trans-Tetradec-2-enoyl-[acp] => Tetradecanoyl-[acp]. Tetradecanoyl-[acp] + NAD+ <=> trans-Tetradec-2-enoyl-[acp] + NADH + H+ (R04966, EC 1.3.1.9). Catalysed by enoyl-[acyl-carrier protein] reductase I: 101291943, 101303102. Alternatively: Tetradecanoyl-[acp] + NADP+ <=> trans-Tetradec-2-enoyl-[acp] + NADPH + H+ (R04967, EC 1.3.1.10, 1.3.1.-). Catalysed by enoyl-[acyl-carrier protein] reductase I: 101291943, 101303102; mitochondrial enoyl-[acyl-carrier protein] reductase / trans-2-enoyl-CoA reductase: 101308943.
Step 25: Tetradecanoyl-[acp] + Malonyl-[acyl-carrier protein] => 3-Oxohexadecanoyl-[acp]. Tetradecanoyl-[acp] + Malonyl-[acyl-carrier protein] <=> 3-Oxohexadecanoyl-[acp] + CO2 + Acyl-carrier protein (R04968, EC 2.3.1.179). Catalysed by 3-oxoacyl-[acyl-carrier-protein] synthase II: 101293992, 101304414, 101310525, 101313775, 101315077.
Step 26: 3-Oxohexadecanoyl-[acp] => (3R)-3-Hydroxypalmitoyl-[acyl-carrier protein]. (3R)-3-Hydroxypalmitoyl-[acyl-carrier protein] + NADP+ <=> 3-Oxohexadecanoyl-[acp] + NADPH + H+ (R04543, EC 1.1.1.100). Catalysed by 3-oxoacyl-[acyl-carrier protein] reductase: 101296854, 101298282, 101309825.
Step 27: (3R)-3-Hydroxypalmitoyl-[acyl-carrier protein] => trans-Hexadec-2-enoyl-[acp]. (3R)-3-Hydroxypalmitoyl-[acyl-carrier protein] <=> trans-Hexadec-2-enoyl-[acp] + H2O (R04544, EC 4.2.1.59). Catalysed by 3-hydroxyacyl-[acyl-carrier-protein] dehydratase: 101308816.
Step 28: trans-Hexadec-2-enoyl-[acp] => Hexadecanoyl-[acp]. Hexadecanoyl-[acp] + NAD+ <=> trans-Hexadec-2-enoyl-[acp] + NADH + H+ (R04969, EC 1.3.1.9). Catalysed by enoyl-[acyl-carrier protein] reductase I: 101291943, 101303102. Alternatively: Hexadecanoyl-[acp] + NADP+ <=> trans-Hexadec-2-enoyl-[acp] + NADPH + H+ (R04970, EC 1.3.1.10, 1.3.1.-). Catalysed by enoyl-[acyl-carrier protein] reductase I: 101291943, 101303102; mitochondrial enoyl-[acyl-carrier protein] reductase / trans-2-enoyl-CoA reductase: 101308943.

beta-Oxidation (module M00087, complete in this genome):
Step 1: Palmitoyl-CoA => trans-Hexadec-2-enoyl-CoA. Palmitoyl-CoA + FAD <=> trans-Hexadec-2-enoyl-CoA + FADH2 (R01279, EC 1.3.3.6, 1.3.8.7). Catalysed by acyl-CoA oxidase: 101295713, 101302296, 101303139, 101307900; acyl-CoA dehydrogenase: 101298511.
Step 2: trans-Hexadec-2-enoyl-CoA <=> (S)-3-Hydroxyhexadecanoyl-CoA. (S)-3-Hydroxyhexadecanoyl-CoA <=> trans-Hexadec-2-enoyl-CoA + H2O (R04738, EC 4.2.1.17). Catalysed by enoyl-CoA hydratase: 101304553; enoyl-CoA hydratase/3-hydroxyacyl-CoA dehydrogenase: 101294002, 101314365.
Step 3: (S)-3-Hydroxyhexadecanoyl-CoA <=> 3-Oxopalmitoyl-CoA. (S)-3-Hydroxyhexadecanoyl-CoA + NAD+ <=> 3-Oxopalmitoyl-CoA + NADH + H+ (R04737, EC 1.1.1.211, 1.1.1.35). Catalysed by enoyl-CoA hydratase/3-hydroxyacyl-CoA dehydrogenase: 101294002, 101314365.
Step 4: 3-Oxopalmitoyl-CoA <=> Tetradecanoyl-CoA + Acetyl-CoA. Tetradecanoyl-CoA + Acetyl-CoA <=> CoA + 3-Oxopalmitoyl-CoA (R03991, EC 2.3.1.16). Catalysed by acetyl-CoA acyltransferase 1: 101292296, 101301154.
Step 5: Tetradecanoyl-CoA => trans-Tetradec-2-enoyl-CoA. Tetradecanoyl-CoA + FAD <=> trans-Tetradec-2-enoyl-CoA + FADH2 (R03990, EC 1.3.3.6, 1.3.8.7). Catalysed by acyl-CoA oxidase: 101295713, 101302296, 101303139, 101307900; acyl-CoA dehydrogenase: 101298511.
Step 6: trans-Tetradec-2-enoyl-CoA <=> (S)-3-Hydroxytetradecanoyl-CoA. (S)-3-Hydroxytetradecanoyl-CoA <=> trans-Tetradec-2-enoyl-CoA + H2O (R04740, EC 4.2.1.17). Catalysed by enoyl-CoA hydratase: 101304553; enoyl-CoA hydratase/3-hydroxyacyl-CoA dehydrogenase: 101294002, 101314365.
Step 7: (S)-3-Hydroxytetradecanoyl-CoA <=> 3-Oxotetradecanoyl-CoA. (S)-3-Hydroxytetradecanoyl-CoA + NAD+ <=> 3-Oxotetradecanoyl-CoA + NADH (R04739, EC 1.1.1.211, 1.1.1.35). Catalysed by enoyl-CoA hydratase/3-hydroxyacyl-CoA dehydrogenase: 101294002, 101314365.
Step 8: 3-Oxotetradecanoyl-CoA <=> Lauroyl-CoA + Acetyl-CoA. Lauroyl-CoA + Acetyl-CoA <=> CoA + 3-Oxotetradecanoyl-CoA (R03858, EC 2.3.1.16). Catalysed by acetyl-CoA acyltransferase 1: 101292296, 101301154.
Step 9: Lauroyl-CoA => 2-trans-Dodecenoyl-CoA. Lauroyl-CoA + FAD <=> 2-trans-Dodecenoyl-CoA + FADH2 (R03857, EC 1.3.3.6, 1.3.8.7). Catalysed by acyl-CoA oxidase: 101295713, 101302296, 101303139, 101307900; acyl-CoA dehydrogenase: 101298511.
Step 10: 2-trans-Dodecenoyl-CoA <=> (S)-3-Hydroxydodecanoyl-CoA. (S)-3-Hydroxydodecanoyl-CoA <=> 2-trans-Dodecenoyl-CoA + H2O (R04170, EC 4.2.1.17). Catalysed by enoyl-CoA hydratase: 101304553; enoyl-CoA hydratase/3-hydroxyacyl-CoA dehydrogenase: 101294002, 101314365.
Step 11: (S)-3-Hydroxydodecanoyl-CoA <=> 3-Oxododecanoyl-CoA. (S)-3-Hydroxydodecanoyl-CoA + NAD+ <=> 3-Oxododecanoyl-CoA + NADH + H+ (R04741, EC 1.1.1.211, 1.1.1.35). Catalysed by enoyl-CoA hydratase/3-hydroxyacyl-CoA dehydrogenase: 101294002, 101314365.
Step 12: 3-Oxododecanoyl-CoA <=> Decanoyl-CoA + Acetyl-CoA. Decanoyl-CoA + Acetyl-CoA <=> CoA + 3-Oxododecanoyl-CoA (R04742, EC 2.3.1.16). Catalysed by acetyl-CoA acyltransferase 1: 101292296, 101301154.
Step 13: Decanoyl-CoA => trans-Dec-2-enoyl-CoA. Decanoyl-CoA + FAD <=> trans-Dec-2-enoyl-CoA + FADH2 (R04754, EC 1.3.3.6, 1.3.8.7). Catalysed by acyl-CoA oxidase: 101295713, 101302296, 101303139, 101307900; acyl-CoA dehydrogenase: 101298511.
Step 14: trans-Dec-2-enoyl-CoA <=> (S)-Hydroxydecanoyl-CoA. (S)-Hydroxydecanoyl-CoA <=> trans-Dec-2-enoyl-CoA + H2O (R04744, EC 4.2.1.17). Catalysed by enoyl-CoA hydratase: 101304553; enoyl-CoA hydratase/3-hydroxyacyl-CoA dehydrogenase: 101294002, 101314365.
Step 15: (S)-Hydroxydecanoyl-CoA <=> 3-Oxodecanoyl-CoA. (S)-Hydroxydecanoyl-CoA + NAD+ <=> 3-Oxodecanoyl-CoA + NADH + H+ (R04743, EC 1.1.1.211, 1.1.1.35). Catalysed by enoyl-CoA hydratase/3-hydroxyacyl-CoA dehydrogenase: 101294002, 101314365.
Step 16: 3-Oxodecanoyl-CoA <=> Octanoyl-CoA + Acetyl-CoA. Octanoyl-CoA + Acetyl-CoA <=> CoA + 3-Oxodecanoyl-CoA (R03778, EC 2.3.1.16). Catalysed by acetyl-CoA acyltransferase 1: 101292296, 101301154.
Step 17: Octanoyl-CoA => trans-Oct-2-enoyl-CoA. Octanoyl-CoA + FAD <=> trans-Oct-2-enoyl-CoA + FADH2 (R03777, EC 1.3.3.6, 1.3.8.7). Catalysed by acyl-CoA oxidase: 101295713, 101302296, 101303139, 101307900; acyl-CoA dehydrogenase: 101298511.
Step 18: trans-Oct-2-enoyl-CoA <=> (S)-3-Hydroxyoctanoyl-CoA. (S)-3-Hydroxyoctanoyl-CoA <=> trans-Oct-2-enoyl-CoA + H2O (R04746, EC 4.2.1.17). Catalysed by enoyl-CoA hydratase: 101304553; enoyl-CoA hydratase/3-hydroxyacyl-CoA dehydrogenase: 101294002, 101314365.
Step 19: (S)-3-Hydroxyoctanoyl-CoA <=> 3-Oxooctanoyl-CoA. (S)-3-Hydroxyoctanoyl-CoA + NAD+ <=> 3-Oxooctanoyl-CoA + NADH + H+ (R04745, EC 1.1.1.211, 1.1.1.35). Catalysed by enoyl-CoA hydratase/3-hydroxyacyl-CoA dehydrogenase: 101294002, 101314365.
Step 20: 3-Oxooctanoyl-CoA <=> Hexanoyl-CoA + Acetyl-CoA. Hexanoyl-CoA + Acetyl-CoA <=> CoA + 3-Oxooctanoyl-CoA (R04747, EC 2.3.1.16). Catalysed by acetyl-CoA acyltransferase 1: 101292296, 101301154.
Step 21: Hexanoyl-CoA => trans-Hex-2-enoyl-CoA. Hexanoyl-CoA + FAD <=> trans-Hex-2-enoyl-CoA + FADH2 (R04751, EC 1.3.3.6, 1.3.8.7). Catalysed by acyl-CoA oxidase: 101295713, 101302296, 101303139, 101307900; acyl-CoA dehydrogenase: 101298511.
Step 22: trans-Hex-2-enoyl-CoA <=> (S)-Hydroxyhexanoyl-CoA. (S)-Hydroxyhexanoyl-CoA <=> trans-Hex-2-enoyl-CoA + H2O (R04749, EC 4.2.1.17). Catalysed by enoyl-CoA hydratase: 101304553; enoyl-CoA hydratase/3-hydroxyacyl-CoA dehydrogenase: 101294002, 101314365.
Step 23: (S)-Hydroxyhexanoyl-CoA <=> 3-Oxohexanoyl-CoA. (S)-Hydroxyhexanoyl-CoA + NAD+ <=> 3-Oxohexanoyl-CoA + NADH + H+ (R04748, EC 1.1.1.211, 1.1.1.35). Catalysed by enoyl-CoA hydratase/3-hydroxyacyl-CoA dehydrogenase: 101294002, 101314365.
Step 24: 3-Oxohexanoyl-CoA <=> Butanoyl-CoA + Acetyl-CoA. Acetyl-CoA + Butanoyl-CoA <=> CoA + 3-Oxohexanoyl-CoA (R01177, EC 2.3.1.16, 2.3.1.9). Catalysed by acetyl-CoA C-acetyltransferase: 101302909, 101310430; acetyl-CoA acyltransferase 1: 101292296, 101301154.
Step 25: Butanoyl-CoA <=> Crotonoyl-CoA. Butanoyl-CoA + FAD <=> FADH2 + Crotonoyl-CoA (R01175, EC 1.3.3.6, 1.3.8.7). Catalysed by acyl-CoA oxidase: 101295713, 101302296, 101303139, 101307900; acyl-CoA dehydrogenase: 101298511.
Step 26: Crotonoyl-CoA <=> (S)-3-Hydroxybutanoyl-CoA. (S)-3-Hydroxybutanoyl-CoA <=> Crotonoyl-CoA + H2O (R03026, EC 4.2.1.17). Catalysed by enoyl-CoA hydratase: 101304553; enoyl-CoA hydratase/3-hydroxyacyl-CoA dehydrogenase: 101294002, 101314365.
Step 27: (S)-3-Hydroxybutanoyl-CoA <=> Acetoacetyl-CoA. (S)-3-Hydroxybutanoyl-CoA + NAD+ <=> Acetoacetyl-CoA + NADH + H+ (R01975, EC 1.1.1.35). Catalysed by enoyl-CoA hydratase/3-hydroxyacyl-CoA dehydrogenase: 101294002, 101314365.
Step 28: Acetoacetyl-CoA <=> Acetyl-CoA. 2 Acetyl-CoA <=> CoA + Acetoacetyl-CoA (R00238, EC 2.3.1.16, 2.3.1.9). Catalysed by acetyl-CoA C-acetyltransferase: 101302909, 101310430; acetyl-CoA acyltransferase 1: 101292296, 101301154.

Fatty acid biosynthesis, initiation (module M00082, complete in this genome):
Step 1: Acetyl-CoA => Malonyl-CoA. ATP + Acetyl-CoA + HCO3- <=> ADP + Orthophosphate + Malonyl-CoA (R00742, EC 6.4.1.2). Catalysed by acetyl-CoA carboxylase, biotin carboxylase subunit: 101306237; acetyl-CoA carboxylase carboxyl transferase subunit alpha: 101299334, 101311297; acetyl-CoA carboxylase carboxyl transferase subunit beta: accD (10251528); acetyl-CoA carboxylase biotin carboxyl carrier protein: 101296789; acetyl-CoA carboxylase / biotin carboxylase 1: 101304097.
Step 2: Malonyl-CoA => Malonyl-[acyl-carrier protein]. Malonyl-CoA + Acyl-carrier protein <=> CoA + Malonyl-[acyl-carrier protein] (R01626, EC 2.3.1.39). Catalysed by [acyl-carrier-protein] S-malonyltransferase: 101307471.
Step 3: From the substrate of step 1: Acetyl-CoA => Acetyl-[acyl-carrier protein]. Reaction R01624. No gene is listed for this step.
Step 4: Acetyl-[acyl-carrier protein] + Malonyl-[acyl-carrier protein] => Acetoacetyl-[acp]. Reaction R04355 (101293992, 101304414, 101310525, 101313775, 101315077), as in step 1 of module M00083.
  Alternative to steps 3-4: Acetyl-CoA + Malonyl-[acyl-carrier protein] => Acetoacetyl-[acp]. Acetyl-CoA + Malonyl-[acyl-carrier protein] <=> Acetoacetyl-[acp] + CoA + CO2 (R10707, EC 2.3.1.180). Catalysed by 3-oxoacyl-[acyl-carrier-protein] synthase III: 101314370.

beta-Oxidation, peroxisome, VLCFA (module M00861, partly present):
Step 1: (6Z,9Z,12Z,15Z,18Z,21Z)-Tetracosahexaenoyl-CoA => (2E,6Z,9Z,12Z,15Z,18Z,21Z)-Tetracosaheptaenoyl-CoA. (6Z,9Z,12Z,15Z,18Z,21Z)-Tetracosahexaenoyl-CoA + Oxygen <=> (2E,6Z,9Z,12Z,15Z,18Z,21Z)-Tetracosaheptaenoyl-CoA + Hydrogen peroxide (R07934, EC 1.3.3.6). Catalysed by acyl-CoA oxidase: 101295713, 101302296, 101303139, 101307900.
Step 2: (2E,6Z,9Z,12Z,15Z,18Z,21Z)-Tetracosaheptaenoyl-CoA => (3R,6Z,9Z,12Z,15Z,18Z,21Z)-3-Hydroxytetracosahexaenoyl-CoA. Reaction R07935. No gene is listed for this step.
Step 3: (3R,6Z,9Z,12Z,15Z,18Z,21Z)-3-Hydroxytetracosahexaenoyl-CoA => (6Z,9Z,12Z,15Z,18Z,21Z)-3-Oxotetracosahexaenoyl-CoA. Reaction R07936. No gene is listed for this step.
Step 4: (6Z,9Z,12Z,15Z,18Z,21Z)-3-Oxotetracosahexaenoyl-CoA => (4Z,7Z,10Z,13Z,16Z,19Z)-Docosahexaenoyl-CoA. (4Z,7Z,10Z,13Z,16Z,19Z)-Docosahexaenoyl-CoA + Acetyl-CoA <=> CoA + (6Z,9Z,12Z,15Z,18Z,21Z)-3-Oxotetracosahexaenoyl-CoA (R07937, EC 2.3.1.16). Catalysed by acetyl-CoA acyltransferase 1: 101292296, 101301154.
Step 5: New starting compound: (6Z,9Z,12Z,15Z,18Z)-Tetracosapentaenoyl-CoA => (2E,6Z,9Z,12Z,15Z,18Z)-Tetracosahexaenoyl-CoA. (6Z,9Z,12Z,15Z,18Z)-Tetracosapentaenoyl-CoA + Oxygen <=> (2E,6Z,9Z,12Z,15Z,18Z)-Tetracosahexaenoyl-CoA + Hydrogen peroxide (R07950, EC 1.3.3.6). Catalysed by acyl-CoA oxidase: 101295713, 101302296, 101303139, 101307900.
Step 6: (2E,6Z,9Z,12Z,15Z,18Z)-Tetracosahexaenoyl-CoA => (3R,6Z,9Z,12Z,15Z,18Z)-3-Hydroxytetracosapentaenoyl-CoA. Reaction R07951. No gene is listed for this step.
Step 7: (3R,6Z,9Z,12Z,15Z,18Z)-3-Hydroxytetracosapentaenoyl-CoA => (6Z,9Z,12Z,15Z,18Z)-3-Oxotetracosapentaenoyl-CoA. Reaction R07952. No gene is listed for this step.
Step 8: (6Z,9Z,12Z,15Z,18Z)-3-Oxotetracosapentaenoyl-CoA => (4Z,7Z,10Z,13Z,16Z)-Docosapentaenoyl-CoA. (4Z,7Z,10Z,13Z,16Z)-Docosapentaenoyl-CoA + Acetyl-CoA <=> CoA + (6Z,9Z,12Z,15Z,18Z)-3-Oxotetracosapentaenoyl-CoA (R07953, EC 2.3.1.16). Catalysed by acetyl-CoA acyltransferase 1: 101292296, 101301154.

Further reactions:
  trans-Hex-2-enoyl-CoA => Hexanoyl-CoA. trans-Hex-2-enoyl-CoA + NADPH + H+ <=> Hexanoyl-CoA + NADP+ (R06985, EC 1.3.1.38). Catalysed by mitochondrial enoyl-[acyl-carrier protein] reductase / trans-2-enoyl-CoA reductase: 101308943.
  trans-Oct-2-enoyl-CoA => Octanoyl-CoA. Octanoyl-CoA + NADP+ <=> trans-Oct-2-enoyl-CoA + NADPH + H+ (R03776, EC 1.3.1.38). Catalysed by mitochondrial enoyl-[acyl-carrier protein] reductase / trans-2-enoyl-CoA reductase: 101308943.
  trans-Dec-2-enoyl-CoA => Decanoyl-CoA. Decanoyl-CoA + NADP+ <=> trans-Dec-2-enoyl-CoA + NADPH + H+ (R04753, EC 1.3.1.38). Catalysed by mitochondrial enoyl-[acyl-carrier protein] reductase / trans-2-enoyl-CoA reductase: 101308943.
  2-trans-Dodecenoyl-CoA => Lauroyl-CoA. Lauroyl-CoA + NADP+ <=> 2-trans-Dodecenoyl-CoA + NADPH + H+ (R03856, EC 1.3.1.38). Catalysed by mitochondrial enoyl-[acyl-carrier protein] reductase / trans-2-enoyl-CoA reductase: 101308943.
  trans-Tetradec-2-enoyl-CoA => Tetradecanoyl-CoA. Tetradecanoyl-CoA + NADP+ <=> trans-Tetradec-2-enoyl-CoA + NADPH + H+ (R03989, EC 1.3.1.38). Catalysed by mitochondrial enoyl-[acyl-carrier protein] reductase / trans-2-enoyl-CoA reductase: 101308943.
  trans-Hexadec-2-enoyl-CoA => Palmitoyl-CoA. Palmitoyl-CoA + NADP+ <=> trans-Hexadec-2-enoyl-CoA + NADPH + H+ (R01278, EC 1.3.1.38). Catalysed by mitochondrial enoyl-[acyl-carrier protein] reductase / trans-2-enoyl-CoA reductase: 101308943.
  Hexadecanoic acid => Palmitoyl-CoA. ATP + Hexadecanoic acid + CoA <=> AMP + Palmitoyl-CoA + Diphosphate (R01280, EC 6.2.1.3). Catalysed by long-chain-fatty-acid---CoA ligase: 101292749, 101294580, 101296826, 101298216, 101299080, 101304470, 101305233, 101309091, 101312171, 101313605.
  Hexadecanoyl-[acp] => Hexadecanoic acid. Hexadecanoyl-[acp] + H2O <=> Acyl-carrier protein + Hexadecanoic acid (R01706, EC 3.1.2.14). Catalysed by fatty acyl-ACP thioesterase B: 101292829, 101297137.
  Hexadecanoyl-[acp] => 3-Oxostearoyl-[acp]. Hexadecanoyl-[acp] + Malonyl-[acyl-carrier protein] <=> 3-Oxostearoyl-[acp] + Acyl-carrier protein + CO2 (R07762, EC 2.3.1.179). Catalysed by 3-oxoacyl-[acyl-carrier-protein] synthase II: 101293992, 101304414, 101310525, 101313775, 101315077.
  3-Oxostearoyl-[acp] => (3R)-3-Hydroxyoctadecanoyl-[acyl-carrier protein]. 3-Oxostearoyl-[acp] + NADPH + H+ <=> (3R)-3-Hydroxyoctadecanoyl-[acyl-carrier protein] + NADP+ (R07763, EC 1.1.1.100). Catalysed by 3-oxoacyl-[acyl-carrier protein] reductase: 101296854, 101298282, 101309825.
  (3R)-3-Hydroxyoctadecanoyl-[acyl-carrier protein] => (2E)-Octadecenoyl-[acp]. (3R)-3-Hydroxyoctadecanoyl-[acyl-carrier protein] <=> (2E)-Octadecenoyl-[acp] + H2O (R07764, EC 2.3.1.-, 4.2.1.-). Catalysed by 3-hydroxyacyl-[acyl-carrier-protein] dehydratase: 101308816.
  (2E)-Octadecenoyl-[acp] => Octadecanoyl-[acyl-carrier protein]. (2E)-Octadecenoyl-[acp] + NADH + H+ <=> Octadecanoyl-[acyl-carrier protein] + NAD+ (R07765, EC 1.3.1.9). Catalysed by enoyl-[acyl-carrier protein] reductase I: 101291943, 101303102.
  Links Octadecanoyl-[acyl-carrier protein] and Oleoyl-[acyl-carrier protein]. Octadecanoyl-[acyl-carrier protein] + 2 Reduced ferredoxin + Oxygen + 2 H+ <=> Oleoyl-[acyl-carrier protein] + 2 Oxidized ferredoxin + 2 H2O (R03370, EC 1.14.19.2). Catalysed by acyl-[acyl-carrier protein] desaturase: 101295634, 101300411, 101310767.
  Palmitoyl-CoA => Hexadecanoic acid. Palmitoyl-CoA + H2O <=> CoA + Hexadecanoic acid (R01274, EC 3.1.2.22). Catalysed by palmitoyl-protein thioesterase: 101291464, 101296868.
  3-Oxostearoyl-CoA => 3-Hydroxyoctadecanoyl-CoA. 3-Oxostearoyl-CoA + NADPH + H+ <=> 3-Hydroxyoctadecanoyl-CoA + NADP+ (R07759, EC 1.1.1.330). Catalysed by 17beta-estradiol 17-dehydrogenase / very-long-chain 3-oxoacyl-CoA reductase: 101311243, 101311536, 101311823, 101312312, 101312600, 101313181, 105349445.
  3-Hydroxyoctadecanoyl-CoA => (2E)-Octadecenoyl-CoA. 3-Hydroxyoctadecanoyl-CoA <=> (2E)-Octadecenoyl-CoA + H2O (R07760, EC 4.2.1.134). Catalysed by very-long-chain (3R)-3-hydroxyacyl-CoA dehydratase: 101300284, 101304749.
  (2E)-Octadecenoyl-CoA => Stearoyl-CoA. (2E)-Octadecenoyl-CoA + NADPH + H+ <=> Stearoyl-CoA + NADP+ (R07761, EC 1.3.1.93). Catalysed by very-long-chain enoyl-CoA reductase: 101313554.
  Links Oleoyl-CoA and Linoleoyl-CoA. Oleoyl-CoA + 2 Ferrocytochrome b5 + Oxygen + 2 H+ <=> Linoleoyl-CoA + 2 Ferricytochrome b5 + 2 H2O (R11043, EC 1.14.19.6). Catalysed by omega-6 fatty acid desaturase / acyl-lipid omega-6 desaturase (Delta-12 desaturase): 101290788, 101309231.
  Malonate => Malonyl-CoA. ATP + Malonate + CoA <=> AMP + Diphosphate + Malonyl-CoA (R12300, EC 6.2.1.76, 6.2.1.-). Catalysed by malonyl-CoA/methylmalonyl-CoA synthetase: 101313429.

Modules complete in this genome:
  beta-Oxidation, acyl-CoA synthesis (M00086)
  Fatty acid elongation in endoplasmic reticulum (M00415)
  Fatty acid biosynthesis, initiation (M00082)
  Fatty acid biosynthesis, elongation (M00083)
  beta-Oxidation (M00087)

Related pathways:
  Citrate cycle (TCA cycle)
